L-ornithine biosynthesis I in an organism or community that the file does not name
Subsystem of Oscillatoria-nigro-viridis (paromita98/RECONSTRUCTION-OF-GENOME-SCALE-METABOLIC-MODEL), a genome-scale metabolic model of an organism or community that the file does not name. It holds 6 reactions and 3 genes.

- H2O + N-Acetylornithine ⇌ Acetate + Ornithine in the cytosol. N2-Acetyl-L-ornithine amidohydrolase (EC 3.5.1.16), no gene assigned. KEGG R00669; MetaNetX MNXR95377.
- H2O + N-Acetyl-L-citrulline ⇌ Acetate + Citrulline in the cytosol. N-acetyl-L-citrulline amidohydrolase (EC 3.5.1.16), no gene assigned.
- 2-Oxoglutarate + N-Acetylornithine ⇌ L-Glutamate + 2-Acetamido-5-oxopentanoate in the cytosol. N2-Acetyl-L-ornithine:2-oxoglutarate aminotransferase (EC 2.6.1.11, 2.6.1.69), no gene assigned. KEGG R02283; MetaNetX MNXR95388.
- L-Glutamate + Acetyl-CoA → H+ + CoA + N-Acetyl-L-glutamate in the cytosol. Acetyl-CoA:L-glutamate N-acetyltransferase (EC 2.3.1.1), encoded by NC_019729_1_2784477_2785703. KEGG R00259; MetaNetX MNXR95259.
- ATP + N-Acetyl-L-glutamate ⇌ ADP + n-acetylglutamyl-phosphate in the cytosol. ATP:N-acetyl-L-glutamate 5-phosphotransferase (EC 2.7.2.8), encoded by NC_019729_1_205906_205049. KEGG R02649; MetaNetX MNXR95256.
- Phosphate + NADP + 2-Acetamido-5-oxopentanoate ⇌ H+ + NADPH + n-acetylglutamyl-phosphate in the cytosol. N-acetyl-L-glutamate-5-semialdehyde:NADP+ 5-oxidoreductase (phosphrylating) (EC 1.2.1.38), encoded by NC_019729_1_5668965_5667934. KEGG R03443; MetaNetX MNXR95530.